One subsystem of Automatically generated from KEGG database (eljungqvist/eciGEL), a genome-scale metabolic model of an organism or community that the file does not name: 3 reactions and 3 genes.

- H2O + NADP+ + 2,5-Dioxopentanoate => NADPH + 2-Oxoglutarate + 2 H+ in the cytosol. 2,5-dioxopentanoate:NADP+ 5-oxidoreductase (EC 1.2.1.3, 1.2.1.26), encoded by IB49_05715. Included by getKEGGModelForOrganism (using HMMs)
- NADP+ + L-Gulonate <=> NADPH + H+ + D-Glucuronate in the cytosol. L-gulonate:NADP+ 6-oxidoreductase (EC 1.1.1.2, 1.1.1.19), encoded by IB49_13225. Included by getKEGGModelForOrganism (using HMMs)
- ATP + 3-Dehydro-L-gulonate => ADP + H+ + 3-Dehydro-L-gulonate 6-phosphate in the cytosol. ATP:3-dehydro-L-gulonate 6-phosphotransferase (EC 2.7.1.53), encoded by IB49_01370. Included by getKEGGModelForOrganism (using HMMs)

Genes: IB49_05715, IB49_13225, IB49_01370

Subsystem: Pentose and glucuronate interconversions, Ascorbate and aldarate metabolism